Klebsiella_oxytoca_Metacyc (JunGeng/Microbiota-D3): L-lysine biosynthesis III
Organism: Klebsiella oxytoca
5 reactions and 11 genes.

1. 4-hydroxy-tetrahydrodipicolinate synthase, EC 4.3.3.7
   L-aspartate 4-semialdehyde + pyruvate => (2S,4S)-4-hydroxy-2,3,4,5-tetrahydrodipicolinate + H+ + H2O  (system)
   Genes: WP_004849574.1 or WP_004853086.1 or WP_025107244.1
   Evidence: PMID 20503968

2. 4-hydroxy-tetrahydrodipicolinate reductase, EC 1.17.1.8
   (2S,4S)-4-hydroxy-2,3,4,5-tetrahydrodipicolinate + NADH-P-OR-NOP + H+ => (S)-2,3,4,5-tetrahydrodipicolinate + NAD(P)+ + H2O  (system)
   Genes: WP_004098517.1
   Evidence: PMID 4378965

3. diaminopimelate decarboxylase, EC 4.1.1.20
   meso-diaminopimelate + H+ => CO2 + L-lysine  (system)
   Genes: WP_047722967.1

4. aspartate kinase;aspartokinase, EC 2.7.2.4
   ATP + L-aspartate => ADP + L-aspartyl-4-phosphate  (system)
   Genes: WP_004097732.1 or WP_014227430.1 or WP_047724553.1

5. aspartate semialdehyde dehydrogenase;aspartate-beta-semialdehyde dehydrogenase;aspartate-semialdehyde dehydrogenase, EC 1.2.1.11
   L-aspartate 4-semialdehyde + NADP+ + phosphate <=> L-aspartyl-4-phosphate + NADPH + H+  (system)
   Genes: WP_004854992.1 or WP_047723154.1 or WP_047723814.1

Genes: WP_004849574.1, WP_004853086.1, WP_025107244.1, WP_047722967.1, WP_004098517.1, WP_004097732.1, WP_014227430.1, WP_047724553.1, WP_004854992.1, WP_047723154.1, WP_047723814.1